Cardiolipin Biosynthesis CL(12:0/13:0/i-15:0/i-15:0) (SMP0189814)

Organism: Homo sapiens
Category: Metabolite Pathway / Metabolic

Description:
Cardiolipin (CL) is an important component of the inner mitochondrial membrane where it constitutes about 20% of the total lipid composition. It is essential for the optimal function of numerous enzymes that are involved in mitochondrial energy metabolism (Wikipedia). Cardiolipin biosynthesis occurs mainly in the mitochondria, but there also exists an alternative synthesis route for CDP-diacylglycerol that takes place in the endoplasmic reticulum. This second route may supplement this pathway. All membrane-localized enzymes are coloured dark green in the image. First, dihydroxyacetone phosphate (or glycerone phosphate) from glycolysis is used by the cytosolic enzyme glycerol-3-phosphate dehydrogenase [NAD(+)] to synthesize sn-glycerol 3-phosphate. Second, the mitochondrial outer membrane enzyme glycerol-3-phosphate acyltransferase esterifies an acyl-group to the sn-1 position of sn-glycerol 3-phosphate to form 1-acyl-sn-glycerol 3-phosphate (lysophosphatidic acid or LPA). Third, the enzyme 1-acyl-sn-glycerol-3-phosphate acyltransferase converts LPA into phosphatidic acid (PA or 1,2-diacyl-sn-glycerol 3-phosphate) by esterifying an acyl-group to the sn-2 position of the glycerol backbone. PA is then transferred to the inner mitochondrial membrane to continue cardiolipin synthesis. Fourth, magnesium-dependent phosphatidate cytidylyltransferase catalyzes the conversion of PA into CDP-diacylglycerol. Fifth, CDP-diacylglycerol--glycerol-3-phosphate 3-phosphatidyltransferase synthesizes phosphatidylglycerophosphate (PGP). Sixth, phosphatidylglycerophosphatase and protein-tyrosine phosphatase dephosphorylates PGP to form phosphatidylglycerol (PG). Last, cardiolipin synthase catalyzes the synthesis of cardiolipin by transferring a phosphatidyl group from a second CDP-diacylglycerol to PG. It requires a divalent metal cation cofactor.

Proteins:
Glycerol-3-phosphate dehydrogenase [NAD(+)], cytoplasmic (GPD1, P21695); 1-Acyl-sn-glycerol-3-phosphate acyltransferase epsilon (AGPAT5, Q9NUQ2); Phosphatidate cytidylyltransferase 2 (CDS2, O95674); CDP-diacylglycerol--glycerol-3-phosphate 3-phosphatidyltransferase, mitochondrial (PGS1, Q32NB8); Phosphatidylglycerophosphatase and protein-tyrosine phosphatase 1 (PTPMT1, Q8WUK0); Cardiolipin synthase (CRLS1, Q9UJA2); Glycerol-3-phosphate acyltransferase

Genes in the diagram:
GPAM

Metabolites:
CDP-DG(i-15:0/i-15:0); Coenzyme A; Cytidine monophosphate; Cytidine triphosphate; Dihydroxyacetone phosphate; Glycerol 3-phosphate; Hydrogen Ion; Lauroyl-CoA; LysoPA(12:0/0:0); NAD; NADH; PG(16:0/16:0); Phosphate; Pyrophosphate; Tridecanoyl-CoA; Water

Reactions among these elements:
1. Dihydroxyacetone phosphate + NADH => Glycerol 3-phosphate + NAD; catalysed by Glycerol-3-phosphate dehydrogenase [NAD(+)], cytoplasmic (GPD1)
2. Lauroyl-CoA + Glycerol 3-phosphate => Coenzyme A + LysoPA(12:0/0:0); catalysed by Glycerol-3-phosphate acyltransferase (GPAM), glycerol-3-phosphate acyltransferase

References:
PMID 16678169, PMID 21173190, PMID 22409430, PMID 18238778, PMID 16460752, PMID 24549054, PMID 7772607, PMID 14702039, PMID 17974005